# Cardiolipin Biosynthesis CL(20:0/20:0/20:4(5Z,8Z,11Z,14Z)/20:4(5Z,8Z,11Z,14Z)) (SMP0099931, PW100954)

Organism: Drosophila melanogaster
Category: Metabolic

## Summary
Cardiolipin (CL) is an important component of the inner mitochondrial membrane where it constitutes about 20% of the total lipid composition. It is essential for the optimal function of numerous enzymes that are involved in mitochondrial energy metabolism (Wikipedia). Cardiolipin biosynthesis occurs mainly in the mitochondria, but there also exists an alternative synthesis route for CDP-diacylglycerol that takes place in the endoplasmic reticulum. This second route may supplement this pathway. All membrane-localized enzymes are coloured dark green in the image. First, dihydroxyacetone phosphate (or glycerone phosphate) from glycolysis is used by the cytosolic enzyme glycerol-3-phosphate dehydrogenase [NAD(+)] to synthesize sn-glycerol 3-phosphate. Second, the mitochondrial outer membrane enzyme glycerol-3-phosphate acyltransferase esterifies an acyl-group to the sn-1 position of sn-glycerol 3-phosphate to form 1-acyl-sn-glycerol 3-phosphate (lysophosphatidic acid or LPA). Third, the enzyme 1-acyl-sn-glycerol-3-phosphate acyltransferase converts LPA into phosphatidic acid (PA or 1,2-diacyl-sn-glycerol 3-phosphate) by esterifying an acyl-group to the sn-2 position of the glycerol backbone. PA is then transferred to the inner mitochondrial membrane to continue cardiolipin synthesis. Fourth, magnesium-dependent phosphatidate cytidylyltransferase catalyzes the conversion of PA into CDP-diacylglycerol. Fifth, CDP-diacylglycerol--glycerol-3-phosphate 3-phosphatidyltransferase synthesizes phosphatidylglycerophosphate (PGP). Sixth, phosphatidylglycerophosphatase and protein-tyrosine phosphatase dephosphorylates PGP to form phosphatidylglycerol (PG). Last, cardiolipin synthase catalyzes the synthesis of cardiolipin by transferring a phosphatidyl group from a second CDP-diacylglycerol to PG. It requires a divalent metal cation cofactor.

## Reactions and transport
1. NADH + Dihydroxyacetone phosphate + Hydrogen Ion => NAD + Glycerol 3-phosphate; catalyst: Glycerol-3-phosphate dehydrogenase [NAD(+)], cytoplasmic (Gpdh)
2. Eicosanoyl-CoA + Glycerol 3-phosphate => Coenzyme A + LPA(20:0/0:0); catalyst: BcDNA.GH07066 (mino)
3. Eicosanoyl-CoA + LPA(20:0/0:0) => Coenzyme A + PA(20:0/20:0); catalyst: 1-acyl-sn-glycerol-3-phosphate acyltransferase (Agpat1)
4. Transport: PA(20:0/20:0) [Mitochondrial Outer Membrane] => PA(20:0/20:0) [Mitochondrial Inner Membrane]
5. Cytidine triphosphate + PA(20:0/20:0) => CDP-DG(20:0/20:0) + Pyrophosphate; catalyst: Phosphatidate cytidylyltransferase (CdsA-RA); EC 2.7.7.41
6. CDP-DG(20:0/20:0) + Glycerol 3-phosphate => Cytidine monophosphate + PGP(20:0/20:0); catalyst: CDP-diacylglycerol--glycerol-3-phosphate 3-phosphatidyltransferase (PL D); EC 2.7.8.5
7. Water + PGP(20:0/20:0) => PG(20:0/20:0) + Phosphate; catalyst: Phosphatidylglycerophosphatase and protein-tyrosine phosphatase 1 (PTPMT1)
8. PG(20:0/20:0) + CDP-DG(20:4(5Z,8Z,11Z,14Z)/20:4(5Z,8Z,11Z,14Z)) => Cytidine monophosphate + CL(20:0/20:0/20:4(5Z,8Z,11Z,14Z)/20:4(5Z,8Z,11Z,14Z)); catalyst: Probable cardiolipin synthase (CMP-forming) (CLS)

## Linked pathways
Glycolysis via Dihydroxyacetone phosphate

## Proteins
Phosphatidate cytidylyltransferase (CdsA-RA, B6IDT4); BcDNA.GH07066 (mino, Q9Y137); 1-acyl-sn-glycerol-3-phosphate acyltransferase (Agpat1, Q9VYJ4); Glycerol-3-phosphate dehydrogenase [NAD(+)], cytoplasmic (Gpdh, Q9VML0); CDP-diacylglycerol--glycerol-3-phosphate 3-phosphatidyltransferase (PL D, Q9VE36); Phosphatidylglycerophosphatase and protein-tyrosine phosphatase 1 (PTPMT1, Q9VCI6); Probable cardiolipin synthase (CMP-forming) (CLS, Q9VBN4)

## Metabolites
CDP-DG(20:0/20:0); CDP-DG(20:4(5Z,8Z,11Z,14Z)/20:4(5Z,8Z,11Z,14Z)); CL(20:0/20:0/20:4(5Z,8Z,11Z,14Z)/20:4(5Z,8Z,11Z,14Z)); Coenzyme A; Cytidine monophosphate; Cytidine triphosphate; Dihydroxyacetone phosphate; Eicosanoyl-CoA; Glycerol 3-phosphate; Hydrogen Ion; LPA(20:0/0:0); NAD; NADH; PA(20:0/20:0); PG(20:0/20:0); PGP(20:0/20:0); Phosphate; Pyrophosphate; Water